One subsystem of organ_specific_metabolic_network_Muscle_Skeletal (cfoguet/cobrafunctions), a genome-scale metabolic model of an organism or community that the file does not name: 993 reactions and 349 genes (part 6 of 7).
The model file names no subsystems; reactions are grouped by the subsystem or pathway that their identifiers have in BiGG, VMH, KEGG or MetaCyc, so a group may be only a fragment of its pathway.

506. Cholesterol Intracellular Transport
   Cholesterol [endoplasmic reticulum] <=> Cholesterol [mitochondrion]

507. "Transport of Cytidine-5'-Monophosphate-N-Acetyl-Beta-Neuraminate via CMP Antiport, Golgi Apparatus"
   Cytidine monophosphate [Golgi apparatus] + Cytidine monophosphate N-acetylneuraminic acid [cytosol] <=> Cytidine monophosphate [cytosol] + Cytidine monophosphate N-acetylneuraminic acid [Golgi apparatus]
   Genes: 10559

508. CO2 Endoplasmic Reticular Transport via Diffusion
   CO2 [cytosol] <=> CO2 [endoplasmic reticulum]

509. "CO2 Transport (Diffusion), Mitochondrial"
   CO2 [cytosol] <=> CO2 [mitochondrion]

510. CO2 Peroxisomal Transport
   CO2 [cytosol] <=> CO2 [compartment x]

511. "Transport of Coenzyme A (Diffusion), Lysosomal"
   CoA [cytosol] <=> CoA [compartment l]

512. "Transport of Coenzyme A, Peroxisome"
   CoA [cytosol] <=> CoA [compartment x]

513. Transporter of Carbon Monoxide via Diffusion
   Carbon monoxide [cytosol] <=> Carbon monoxide [extracellular space]

514. Carnitine Transport Peroxisome to Mitochondria
   "4,8-Dimethylnonanoyl Carnitine" [compartment x] <=> "4,8-Dimethylnonanoyl Carnitine" [mitochondrion]

515. "4, 8 Dimethylnonanoyl Carnitine Transport, Mitochondrial"
   "4,8-Dimethylnonanoyl Carnitine" [cytosol] <=> "4,8-Dimethylnonanoyl Carnitine" [mitochondrion]

516. Cytosine Transport via Faciliated Diffusion
   Cytosine [extracellular space] <=> Cytosine [cytosol]
   Genes: 3177

517. "Chondroitin Sulfate B Transport, Extracellular to Lysosome"
   Chondroitin Sulfate B / Dermatan Sulfate (Idoa2S-GalNac4S) Proteoglycan [extracellular space] => Chondroitin Sulfate B / Dermatan Sulfate (Idoa2S-GalNac4S) Proteoglycan [compartment l]

518. "Chondroitin Sulfate C Transport, Golgi to Extracellular"
   Chondroitin Sulfate C (GalNac6S-Glca) Proteoglycan [Golgi apparatus] => Chondroitin Sulfate C (GalNac6S-Glca) Proteoglycan [extracellular space]

519. "Chondroitin Sulfate D Transport, Golgi to Extracellular"
   Chondroitin Sulfate D (GlcNac6S-Glca2S) Proteoglycan [Golgi apparatus] => Chondroitin Sulfate D (GlcNac6S-Glca2S) Proteoglycan [extracellular space]

520. Deoxyadenosine Transport via Diffusion
   Deoxyadenosine [extracellular space] <=> Deoxyadenosine [cytosol]
   Genes: 3177

521. Diacylglycerol Transport
   Diglyceride [extracellular space] <=> Diglyceride [cytosol]

522. Fatty Acid Intracellular Transport
   "Docosa-4,7,10,13,16-pentaenoyl CoA" [cytosol] <=> "Docosa-4,7,10,13,16-pentaenoyl CoA" [compartment x]

523. Transport into the Mitochondria (Carnitine)
   "4Z,7Z,10Z,13Z,16Z-Docosapentaenoylcarnitine" [cytosol] <=> "4Z,7Z,10Z,13Z,16Z-Docosapentaenoylcarnitine" [mitochondrion]
   Genes: 788

524. Deoxycytidine Transport via Diffusion
   Deoxycytidine [extracellular space] <=> Deoxycytidine [cytosol]
   Genes: 3177

525. HMR_8475
   Deoxycytidine [cytosol] <=> Deoxycytidine [mitochondrion]
   Genes: 2030 or 3177

526. HMR_8476
   Deoxycytidine [cytosol] <=> Deoxycytidine [nucleus]
   Genes: 2030 or 3177

527. "Lipid, Flip-Flop Intracellular Transport"
   All Trans Decaprenyl Diphosphate [cytosol] <=> All Trans Decaprenyl Diphosphate [mitochondrion]

528. Deoyguanosine Transport via Diffusion
   Deoxyguanosine [extracellular space] <=> Deoxyguanosine [cytosol]
   Genes: 3177

529. Dehydroascorbate Transport (Uniport)
   Dehydroascorbic acid [extracellular space] <=> Dehydroascorbic acid [cytosol]
   Genes: 6515 or 6513 or 6517

530. Dihydoorotic Acid Dehydrogenase (Quinone 10)
   "4,5-Dihydroorotic acid" [cytosol] + Ubiquinone-1 [mitochondrion] => Orotic acid [cytosol] + QH2 [mitochondrion]
   Genes: 1723

531. Deoxyinosine Transport via Diffusion
   Deoxyinosine [extracellular space] <=> Deoxyinosine [cytosol]
   Genes: 3177

532. Transport into the Mitochondria (Carnitine)
   Gamma-Linolenic acid [cytosol] <=> Gamma-Linolenic acid [mitochondrion]
   Genes: 788

533. Transport of dADP via ATP Antiport
   ATP [mitochondrion] + dADP [cytosol] => ATP [cytosol] + dADP [mitochondrion]
   Genes: 60386

534. Transport of dCDP via ATP Antiport
   ATP [mitochondrion] + dCDP [cytosol] => ATP [cytosol] + dCDP [mitochondrion]
   Genes: 60386

535. Transport of dGDP via ATP Antiport
   ATP [mitochondrion] + dGDP [cytosol] => ATP [cytosol] + dGDP [mitochondrion]
   Genes: 60386

536. Dolichyl Beta-D-Glucosyl Phosphate Flippase (Liver)
   0.1 Dolichyl b-D-glucosyl phosphate [cytosol] => 0.1 Dolichyl b-D-glucosyl phosphate [endoplasmic reticulum]

537. "Dolichol Diffusion, Human (Liver)"
   0.1 Dolichol-20 [endoplasmic reticulum] <=> 0.1 Dolichol-20 [cytosol]

538. "Transport of Dephospho Coenzyme A via Diffusion, Lysosomal"
   Dephospho-CoA [compartment l] <=> Dephospho-CoA [cytosol]

539. Transport of Deoxyuridine via Diffusion
   Deoxyuridine [extracellular space] <=> Deoxyuridine [cytosol]
   Genes: 3177

540. "Transport of Deoxyuridine, Nuclear"
   Deoxyuridine [cytosol] <=> Deoxyuridine [nucleus]

541. "Transport of 8Z,11Z,14Z,17Z-Eicosatetraenoylcarnitine, Mitochondrial"
   "8Z,11Z,14Z,17Z-Eicosatetraenoylcarnitine" [cytosol] <=> "8Z,11Z,14Z,17Z-Eicosatetraenoylcarnitine" [mitochondrion]
   Genes: 788

542. "Transport of (9E)-Octadecenoylcarnitine, Mitochondrial"
   Elaidic carnitine [cytosol] <=> Elaidic carnitine [mitochondrion]
   Genes: 788

543. "Transport of Estriol, Endoplasmatic Reticulum"
   Estriol [endoplasmic reticulum] <=> Estriol [cytosol]

544. Transport of Estriol
   ATP [cytosol] + Estriol [cytosol] + H2O [cytosol] => ADP [cytosol] + Estriol [extracellular space] + Hydrogen Ion [cytosol] + Phosphate [cytosol]

545. Transport of Estrone-3-Sulfate via Sodium Symport
   Estrone sulfate [extracellular space] + 2 Sodium [extracellular space] => Estrone sulfate [cytosol] + 2 Sodium [cytosol]
   Genes: 6554

546. "Transport of Estrone, Endoplasmatic Reticulum"
   Estrone [endoplasmic reticulum] <=> Estrone [cytosol]

547. "Transport of FADH2, Endoplasmic Reticulum"
   FADH [cytosol] => FADH [endoplasmic reticulum]

548. "Transport of FAD, Endoplasmic Reticulum"
   FAD [endoplasmic reticulum] => FAD [cytosol]

549. "Formaldehyde Transport via Diffusion, Lysosomal"
   Formaldehyde [compartment l] <=> Formaldehyde [cytosol]

550. Free Diffusion
   Formaldehyde [extracellular space] <=> Formaldehyde [cytosol]

551. Fatty Acid Electroneutral Transport
   Palmitic acid [cytosol] + Sodium [cytosol] <=> Palmitic acid [extracellular space] + Sodium [extracellular space]
   Genes: 376497 or 10999 or 376497 or 11000

552. Transport of Hexadecanoate
   ATP [cytosol] + CoA [cytosol] + Palmitic acid [extracellular space] => AMP [cytosol] + Palmityl-CoA [cytosol] + Pyrophosphate [cytosol]
   Genes: 10999

553. Transport of Palmitoyl Coenzyme A
   2 Palmityl-CoA [cytosol] <=> 2 Palmityl-CoA [endoplasmic reticulum]
   Genes: 2168

554. Fatty Acid Electroneutral Transport
   Sodium [cytosol] + Stearic acid [cytosol] <=> Sodium [extracellular space] + Stearic acid [extracellular space]
   Genes: 376497 or 376497

555. Fatty Acid Electroneutral Transport
   Arachidonic acid [cytosol] + Sodium [cytosol] <=> Arachidonic acid [extracellular space] + Sodium [extracellular space]
   Genes: 10998

556. Arachidonate (N-C18:1) Transport by FATP
   Arachidonic acid [extracellular space] + ATP [cytosol] + CoA [cytosol] => AMP [cytosol] + Arachidonyl-CoA [cytosol] + Pyrophosphate [cytosol]
   Genes: 376497 or 10999

557. Fatty Acid Intracellular Transport
   Arachidonyl-CoA [cytosol] <=> Arachidonyl-CoA [compartment x]

558. Fatty Acid Electroneutral Transport
   Docosahexaenoic acid [cytosol] + Sodium [cytosol] <=> Docosahexaenoic acid [extracellular space] + Sodium [extracellular space]
   Genes: 10998 or 11001

559. Transport of Iron (Fe2+)
   Fe2+ [extracellular space] => Fe2+ [cytosol]

560. HMR_5420
   Fe2+ [cytosol] => Fe2+ [mitochondrion]
   Genes: 51312 or 81894

561. "Lipid, Flip-Flop Intracellular Transport"
   Farnesyl pyrophosphate [compartment x] <=> Farnesyl pyrophosphate [endoplasmic reticulum]

562. Transport of Farnesyl Diphosphate into the Endoplasmic Reticulum
   Farnesyl pyrophosphate [cytosol] <=> Farnesyl pyrophosphate [endoplasmic reticulum]

563. Transport of D-Fructose via Uniport
   D-Fructose [extracellular space] <=> D-Fructose [cytosol]
   Genes: 29988 or 6514 or 155184 or 6518 or 66035

564. D-Fructose Transport via Sodium Symport
   D-Fructose [extracellular space] + Sodium [extracellular space] <=> D-Fructose [cytosol] + Sodium [cytosol]
   Genes: 125206 or 200010

565. Blood Group Intracellular Transport
   (Gal)3 (Glc)1 (GlcNac)1 (LFuc)2 (Cer)1 [extracellular space] <=> (Gal)3 (Glc)1 (GlcNac)1 (LFuc)2 (Cer)1 [cytosol]

566. Glucose 6-Phosphate Endoplasmic Reticular Transport via Diffusion
   Glucose 6-phosphate [cytosol] <=> Glucose 6-phosphate [endoplasmic reticulum]
   Genes: 2542

567. Blood Group Intracellular Transport
   (Gal)6 (Glc)1 (GlcNac)3 (LFuc)2 (Cer)1 [extracellular space] <=> (Gal)6 (Glc)1 (GlcNac)3 (LFuc)2 (Cer)1 [cytosol]

568. Blood Group Intracellular Transport
   (Gal)6 (Glc)1 (GlcNac)3 (LFuc)2 (Cer)1 [Golgi apparatus] <=> (Gal)6 (Glc)1 (GlcNac)3 (LFuc)2 (Cer)1 [cytosol]

569. Galactose Efflux from Lysosome
   D-Galactose [compartment l] => D-Galactose [cytosol]

570. Glucosamine Transport (Uniport)
   Glucosamine [extracellular space] <=> Glucosamine [cytosol]
   Genes: 6513 or 6517 or 6514

571. Glycocholate Transport via Sodium Symport
   Glycocholic acid [extracellular space] + 2 Sodium [extracellular space] => Glycocholic acid [cytosol] + 2 Sodium [cytosol]
   Genes: 6554 or 6555

572. "Glyoxylate Transport, Mitochondrial"
   Glyoxylic acid [cytosol] <=> Glyoxylic acid [mitochondrion]

573. Guanosine Transport in via Sodium Symport
   Guanosine [extracellular space] + Sodium [extracellular space] => Guanosine [cytosol] + Sodium [cytosol]
   Genes: 9153 or 64078

574. Hydrogen Peroxide Transport via Diffusion
   Hydrogen peroxide [extracellular space] <=> Hydrogen peroxide [cytosol]

575. Hydrogen Peroxide Lysosomal Transport via Diffusion
   Hydrogen peroxide [cytosol] <=> Hydrogen peroxide [compartment l]

576. Hydrogen Peroxide Peroxisomal Transport via Diffusion
   Hydrogen peroxide [cytosol] <=> Hydrogen peroxide [compartment x]

577. H2O Endoplasmic Reticulum Transport
   H2O [cytosol] <=> H2O [endoplasmic reticulum]

578. "H2O Transport, Golgi Apparatus"
   H2O [cytosol] <=> H2O [Golgi apparatus]

579. "H2O Transport, Lysosomal"
   H2O [cytosol] <=> H2O [compartment l]

580. "H2O Transport, Nuclear"
   H2O [nucleus] <=> H2O [cytosol]

581. Transport of Trans-Hexadec-2-Enoyl Coenzyme A
   (2E)-Hexadecenoyl-CoA [cytosol] <=> (2E)-Hexadecenoyl-CoA [compartment x]

582. Hydroxymethylglutaryl Coenzyme A Reversible Mitochondrial Transport
   3-Hydroxy-3-methylglutaryl-CoA [cytosol] <=> 3-Hydroxy-3-methylglutaryl-CoA [mitochondrion]

583. Hydroxymethylglutaryl Coenzyme A Reversible Peroxisomal Transport
   3-Hydroxy-3-methylglutaryl-CoA [cytosol] <=> 3-Hydroxy-3-methylglutaryl-CoA [compartment x]

584. "Heparan-Glucosaminide N-Acetyltransferase, Lysosomal"
   Acetyl-CoA [cytosol] + "Heparan Sulfate, Degradation Product 2" [compartment l] => CoA [cytosol] + Hydrogen Ion [compartment l] + "Heparan Sulfate, Degradation Product 3" [compartment l]

585. "Heparan-Glucosaminide N-Acetyltransferase, Lysosomal"
   Acetyl-CoA [cytosol] + "Heparan Sulfate, Degradation Product 7" [compartment l] => CoA [cytosol] + Hydrogen Ion [compartment l] + "Heparan Sulfate, Degradation Product 8" [compartment l]

586. "Heparan-Glucosaminide N-Acetyltransferase, Lysosomal"
   Acetyl-CoA [cytosol] + "Heparan Sulfate, Degradation Product 13" [compartment l] => CoA [cytosol] + Hydrogen Ion [compartment l] + "Heparan Sulfate, Degradation Product 14" [compartment l]

587. "Heparan-Glucosaminide N-Acetyltransferase, Lysosomal"
   Acetyl-CoA [cytosol] + "Heparan Sulfate, Degradation Product 19" [compartment l] => CoA [cytosol] + Hydrogen Ion [compartment l] + "Heparan Sulfate, Degradation Product 20" [compartment l]

588. "Heparan Sulfate Transport, Golgi to Extracellular"
   Heparan Sulfate Proteoglycan [Golgi apparatus] => Heparan Sulfate Proteoglycan [extracellular space]

589. "Heparan Sulfate Transport, Extracellular to Lysosome"
   Heparan Sulfate Proteoglycan [extracellular space] => Heparan Sulfate Proteoglycan [compartment l]

590. Transport of Inosine (Diffusion)
   Inosine [extracellular space] <=> Inosine [cytosol]
   Genes: 3177 or 2030

591. Transport of Inosine via Sodium Symport
   Inosine [extracellular space] + Sodium [extracellular space] => Inosine [cytosol] + Sodium [cytosol]
   Genes: 9153 or 64078

592. Transport of Inositol via Sodium Symport
   myo-Inositol [extracellular space] + Sodium [extracellular space] <=> myo-Inositol [cytosol] + Sodium [cytosol]
   Genes: 6526

593. Inositol Transport via Sodium Symport
   myo-Inositol [extracellular space] + 2 Sodium [extracellular space] <=> myo-Inositol [cytosol] + 2 Sodium [cytosol]
   Genes: 115584

594. "Isopentenyl Diphosphate Transport, Peroxisomal"
   Isopentenyl pyrophosphate [compartment x] <=> Isopentenyl pyrophosphate [cytosol]

595. "Keratan Sulfate Ii (Core2) Transport, Golgi to Extracellular"
   Keratan Sulfate Ii (Core 2-Linked) [Golgi apparatus] => Keratan Sulfate Ii (Core 2-Linked) [extracellular space]

596. Transport into the Mitochondria (Carnitine)
   Alpha-linolenyl carnitine [cytosol] <=> Alpha-linolenyl carnitine [mitochondrion]
   Genes: 788

597. Fatty Acid Transport via Diffusion
   Alpha-Linolenic acid [extracellular space] <=> Alpha-Linolenic acid [cytosol]
   Genes: 10998

598. Transport into the Mitochondria (Carnitine)
   Gamma-linolenyl carnitine [cytosol] <=> Gamma-linolenyl carnitine [mitochondrion]
   Genes: 788

599. Monoacylglycerol 2 Transport
   Monoacylglycerol 2 [extracellular space] <=> Monoacylglycerol 2 [cytosol]

600. Maltose Transport (Uniport)
   D-Maltose [extracellular space] <=> D-Maltose [cytosol]
   Genes: 6515

601. Mannose Transport (Uniport)
   D-Mannose [extracellular space] <=> D-Mannose [cytosol]
   Genes: 6513 or 6515 or 6514

602. D-Mannose Transport via Sodium Symport
   D-Mannose [extracellular space] + Sodium [extracellular space] <=> D-Mannose [cytosol] + Sodium [cytosol]
   Genes: 125206 or 200010

603. Methanol Diffusion
   Methanol [extracellular space] <=> Methanol [cytosol]

604. "Methanol Transporter, Lysosomal"
   Methanol [cytosol] <=> Methanol [compartment l]

605. N-Acetyl-L-Aspartate Transport (Mitochondria to Cytosol)
   N-Acetyl-L-aspartic acid [mitochondrion] => N-Acetyl-L-aspartic acid [cytosol]

606. Transport of N-Acetyl-L-Aspartate
   N-Acetyl-L-aspartic acid [cytosol] + 3 Sodium [cytosol] <=> N-Acetyl-L-aspartic acid [extracellular space] + 3 Sodium [extracellular space]

607. "NADH Transporter, Endoplasmic Reticulum"
   NADH [cytosol] => NADH [endoplasmic reticulum]

608. "Transport of NADPH, Peroxisome"
   NADPH [cytosol] => NADPH [compartment x]

609. "Transport of NADP, Peroxisome"
   NADP [compartment x] => NADP [cytosol]

610. "Transport of NAD, Endoplasmic Reticulum"
   NAD [endoplasmic reticulum] => NAD [cytosol]

611. Sodium Transport (Uniport)
   Sodium [extracellular space] <=> Sodium [cytosol]
   Genes: 6526 or 6523 or 6528

612. Sodium/Ammonium Proton Antiporter
   Sodium [cytosol] + Ammonia [extracellular space] <=> Sodium [extracellular space] + Ammonia [cytosol]
   Genes: 6548 or 6550 or 6549

613. "Transport of Ammonium ion, Nuclear "
   Ammonia [cytosol] <=> Ammonia [nucleus]

614. "Transport of Ammonium ion, Peroxisomal "
   Ammonia [cytosol] <=> Ammonia [compartment x]

615. Transport of Nitric Oxide (Diffusion)
   Nitric oxide [extracellular space] <=> Nitric oxide [cytosol]

616. Fatty Acid Intracellular Transport
   Nervonyl CoA [cytosol] <=> Nervonyl CoA [compartment x]

617. "Transport of peroxide Anion via Diffusion, Extracellular"
   Superoxide [cytosol] <=> Superoxide [extracellular space]

618. "Transport of Oxygen, Endoplasmic Reticulum"
   Oxygen [cytosol] <=> Oxygen [endoplasmic reticulum]

619. "Transport of Oxygen, (Diffusion)"
   Oxygen [cytosol] <=> Oxygen [mitochondrion]

620. "Transport of Oxygen, Peroxisomal"
   Oxygen [cytosol] <=> Oxygen [compartment x]

621. Fatty Acid Intracellular Transport
   Octanoyl-CoA [cytosol] <=> Octanoyl-CoA [compartment x]

622. Ornithine Transport via Diffusion (Extracellular to Cytosol)
   Ornithine [extracellular space] => Ornithine [cytosol]
   Genes: 6542 or 6541 or 84889

623. 3'-Phosphoadenylyl Sufate Golgi Transport
   Phosphoadenosine phosphosulfate [cytosol] <=> Phosphoadenosine phosphosulfate [Golgi apparatus]
   Genes: 347734

624. "Adenosine 3', 5'-Bisphosphate Golgi Transport"
   "Adenosine 3',5'-diphosphate" [Golgi apparatus] => "Adenosine 3',5'-diphosphate" [cytosol]

625. Phosphocreatine Transport To/from Mitochondria via Diffusion
   Phosphocreatine [mitochondrion] => Phosphocreatine [cytosol]

626. Transport into the Cytosol from Peroxisome (Carnitine)
   Propionylcarnitine [compartment x] => Propionylcarnitine [cytosol]

627. "Transport of O-Propanoylcarnitine, Sodium Symport"
   Propionylcarnitine [cytosol] <=> Propionylcarnitine [extracellular space]

628. Phosphatidylethanolamine Transport
   Phosphatidylethanolamine [extracellular space] <=> Phosphatidylethanolamine [cytosol]

629. Transport of Heme
   Heme [mitochondrion] <=> Heme [cytosol]

630. Release of Heme into the Blood
   Heme [cytosol] => Heme [extracellular space]
   Genes: 113235 or 28982

631. "Phosphate Transport, Golgi Apparatus"
   Phosphate [Golgi apparatus] => Phosphate [cytosol]

632. "Phosphate Transporter, Peroxisome"
   Phosphate [cytosol] <=> Phosphate [compartment x]

633. "Diphosphate Transporter, Endoplasmic Reticulum"
   Pyrophosphate [cytosol] <=> Pyrophosphate [endoplasmic reticulum]

634. "Diphosphate Transporter, Peroxisome"
   Pyrophosphate [cytosol] <=> Pyrophosphate [compartment x]

635. Protoporphyrinogen Ix Mitochondrial Transport
   Protoporphyrinogen IX [cytosol] <=> Protoporphyrinogen IX [mitochondrion]

636. Transport of Phosphatidylserine
   Phosphatidylserine [extracellular space] <=> Phosphatidylserine [cytosol]

637. Phosphatidylserine Flippase
   ATP [cytosol] + H2O [cytosol] + Phosphatidylserine [cytosol] => ADP [cytosol] + Hydrogen Ion [cytosol] + Phosphate [cytosol] + Phosphatidylserine [mitochondrion]
   Genes: 10396 or 57194

638. Retinoyl Glucuronide Efflux (13-Cis) from Er
   13-Cis-Retinoyl Glucuronide [endoplasmic reticulum] => 13-Cis-Retinoyl Glucuronide [cytosol]

639. Retinoyl Glucuronide Efflux (13-Cis)
   13-Cis-Retinoyl Glucuronide [cytosol] => 13-Cis-Retinoyl Glucuronide [extracellular space]

640. Retinoic Acid Transport in Er (13-Cis)
   13-cis-Retinoic acid [cytosol] => 13-cis-Retinoic acid [endoplasmic reticulum]

641. Sterol Carrier Protein 2
   "4,8 Dimethylnonanoyl Coenzyme A" [cytosol] <=> "4,8 Dimethylnonanoyl Coenzyme A" [compartment x]
   Genes: 6342

642. Ser/Thr Transport (from Golgi to Lysosome)
   Protein-Linked Serine Or Threonine Residue (O-Glycosylation Site) [Golgi apparatus] <=> Protein-Linked Serine Or Threonine Residue (O-Glycosylation Site) [compartment l]

643. Sphingosine Intracellular Transport
   Sphingosine [cytosol] <=> Sphingosine [compartment l]

644. Sphingomyelin Intracellular Transport
   Sphingomyelin [cytosol] <=> Sphingomyelin [compartment l]

645. Triacylglycerol Transport
   Triglyceride [extracellular space] <=> Triglyceride [cytosol]

646. Transport into the Mitochondria (Carnitine)
   "9Z,12Z,15Z,18Z,21Z-Tetracosapentaenoylcarnitine" [cytosol] <=> "9Z,12Z,15Z,18Z,21Z-Tetracosapentaenoylcarnitine" [mitochondrion]
   Genes: 788

647. Transport into the Mitochondria (Carnitine)
   "6Z,9Z,12Z,15Z,18Z-Tetracosapentaenoylcarnitine" [cytosol] <=> "6Z,9Z,12Z,15Z,18Z-Tetracosapentaenoylcarnitine" [mitochondrion]
   Genes: 788

648. Transport into the Mitochondria (Carnitine)
   "9Z,12Z,15Z,18Z-Tetracosatetraenoylcarnitine" [cytosol] <=> "9Z,12Z,15Z,18Z-Tetracosatetraenoylcarnitine" [mitochondrion]
   Genes: 788

649. "2, 3, 4, 5-Tetrahydropyridine-2-Carboxylate Transport, Peroxisomal"
   "(S)-2,3,4,5-Tetrahydropiperidine-2-carboxylate" [cytosol] <=> "(S)-2,3,4,5-Tetrahydropiperidine-2-carboxylate" [compartment x]

650. Thymd Transport
   Thymidine [extracellular space] => Thymidine [cytosol]
   Genes: 3177 or 2030

651. Thymine Reversible Transport via Faciliated Diffusion
   Thymine [extracellular space] <=> Thymine [cytosol]
   Genes: 3177

652. Fatty Acid Intracellular Transport
   "(5Z,8Z,11Z,14Z,17Z)-Icosapentaenoyl-CoA" [cytosol] <=> "(5Z,8Z,11Z,14Z,17Z)-Icosapentaenoyl-CoA" [compartment x]

653. Transport into the Mitochondria (Carnitine)
   "5Z,8Z,11Z,14Z,17Z-Eicosapentaenoylcarnitine" [cytosol] <=> "5Z,8Z,11Z,14Z,17Z-Eicosapentaenoylcarnitine" [mitochondrion]
   Genes: 788

654. UDPacgal Intracellular Transport
   Uridine diphosphate-N-acetylgalactosamine [cytosol] <=> Uridine diphosphate-N-acetylgalactosamine [compartment l]

655. UDP Intracellular Transport
   Uridine 5'-diphosphate [cytosol] <=> Uridine 5'-diphosphate [compartment l]

656. Uracil Transport via Faciliated Diffusion
   Uracil [extracellular space] <=> Uracil [cytosol]
   Genes: 3177

657. Urate Export from Peroxisome
   Uric acid [compartment x] => Uric acid [cytosol]

658. Urate Export from Cytosol
   Uric acid [cytosol] => Uric acid [extracellular space]

659. Uridine Faciliated Transport in Cytosol
   Uridine [extracellular space] <=> Uridine [cytosol]
   Genes: 3177 or 2030

660. Uridine Transport in via Sodium Symport
   Sodium [extracellular space] + Uridine [extracellular space] => Sodium [cytosol] + Uridine [cytosol]
   Genes: 9154 or 9154 or 64078 or 9153

661. Vitamin D3 Release
   Vitamin D3 [cytosol] => Vitamin D3 [extracellular space]

662. 27 Hydroxy Cholesterol Transport
   27-Hydroxycholesterol [endoplasmic reticulum] <=> 27-Hydroxycholesterol [mitochondrion]

663. "Transport of 26-Hydroxycholesterol, Intracellular"
   27-Hydroxycholesterol [mitochondrion] <=> 27-Hydroxycholesterol [cytosol]

664. "Transport of 26-Hydroxycholesterol, Extracellular Space, within Lipoproteins"
   27-Hydroxycholesterol [cytosol] => 27-Hydroxycholesterol [extracellular space]

665. "Lipid, Flip-Flop Intracellular Transport"
   7a-Hydroxy-cholestene-3-one [cytosol] <=> 7a-Hydroxy-cholestene-3-one [endoplasmic reticulum]

666. 24 Trihydroxy Cholesterol Transport
   "(24S)-7Alpha,24-Dihydroxycholesterol" [endoplasmic reticulum] <=> "(24S)-7Alpha,24-Dihydroxycholesterol" [cytosol]

667. 24 Trihydroxy Cholesterol Transport
   "(24S)-7Alpha,24-Dihydroxycholesterol" [cytosol] <=> "(24S)-7Alpha,24-Dihydroxycholesterol" [extracellular space]

668. 27 Trihydroxy Cholesterol Transport
   "7-a,27-Dihydroxycholesterol" [endoplasmic reticulum] <=> "7-a,27-Dihydroxycholesterol" [cytosol]

669. 27 Trihydroxy Cholesterol Transport
   "7-a,27-Dihydroxycholesterol" [cytosol] <=> "7-a,27-Dihydroxycholesterol" [extracellular space]

670. Xyl-L-Ser (Protein) Transport from Endoplasmic Reticulum to Golgi Apparatus
   Xyl-L-Ser (Protein) [endoplasmic reticulum] => Xyl-L-Ser (Protein) [Golgi apparatus]

671. Xylose Efflux from Lysosome
   D-Xylose [compartment l] => D-Xylose [cytosol]

672. D-Xylose Reversible Transport
   D-Xylose [extracellular space] <=> D-Xylose [cytosol]

673. Mitochondrial Carrier (Mc) Tcdb:2.A.29.21.1
   Guanosine diphosphate [mitochondrion] + Guanosine triphosphate [cytosol] <=> Guanosine diphosphate [cytosol] + Guanosine triphosphate [mitochondrion]
   Genes: 293

674. Transport of Guanosine-5'-Diphosphate
   Guanosine diphosphate [cytosol] <=> Guanosine diphosphate [Golgi apparatus]

675. Mitochondrial Carrier (Mc) Tcdb:2.A.29.20.1
   AMP [compartment x] + ATP [cytosol] <=> AMP [cytosol] + ATP [compartment x]
   Genes: 10478

676. Free Diffusion
   D-Ribose 5-phosphate [cytosol] <=> D-Ribose 5-phosphate [endoplasmic reticulum]

677. Free Diffusion
   D-Ribulose 5-phosphate [cytosol] <=> D-Ribulose 5-phosphate [endoplasmic reticulum]

678. Utilized Transport
   ADP [cytosol] + ATP [compartment x] <=> ADP [compartment x] + ATP [cytosol]

679. Diffusion
   Pyridoxal 5'-phosphate [extracellular space] <=> Pyridoxal 5'-phosphate [cytosol]

680. Free Diffusion
   Acetone [mitochondrion] => Acetone [extracellular space]

681. Mct 1 Transport Reaction
   Mevalonic acid [cytosol] <=> Mevalonic acid [compartment x]
   Genes: 6566

682. Postulated Transport Reaction
   N-Acetylmannosamine [endoplasmic reticulum] => N-Acetylmannosamine [extracellular space]

683. Concentrative Nucleoside Transporter (Cnt) Tcdb:2.A.41.2.4
   Deoxyguanosine [extracellular space] + Sodium [extracellular space] => Deoxyguanosine [cytosol] + Sodium [cytosol]
   Genes: 9153 or 64078

684. Vesicular Transport
   Cholesterol [compartment l] <=> Cholesterol [endoplasmic reticulum]

685. Transport of Cholesterol into the Cytosol
   Cholesterol [endoplasmic reticulum] <=> Cholesterol [cytosol]

686. Vesicular Transport
   Cholesterol [extracellular space] <=> Cholesterol [cytosol]

687. Cholesterol Efflux (ATP Depedent)
   ATP [cytosol] + Cholesterol [cytosol] + H2O [cytosol] => ADP [cytosol] + Cholesterol [extracellular space] + Hydrogen Ion [cytosol] + Phosphate [cytosol]
   Genes: 10948

688. ATP Exporter (ATP-E) Tcdb:9.A.6.1.1
   ATP [cytosol] <=> ATP [extracellular space]

689. Facilitated Diffusion
   5-Thymidylic acid [cytosol] <=> 5-Thymidylic acid [mitochondrion]

690. Facilitated Diffusion
   Phosphate [compartment l] => Phosphate [cytosol]

691. Free Diffusion
   Glycerol 3-phosphate [cytosol] <=> Glycerol 3-phosphate [compartment x]

692. Concentrative Nucleoside Transporter (Cnt) Tcdb:2.A.41.2.4
   Deoxyinosine [extracellular space] + Sodium [extracellular space] => Deoxyinosine [cytosol] + Sodium [cytosol]
   Genes: 9153 or 64078

693. Major Facilitator (Mfs) Tcdb:2.A.1.4.7
   Glycerol 3-phosphate [cytosol] + Phosphate [mitochondrion] => Glycerol 3-phosphate [mitochondrion] + Phosphate [cytosol]
   Genes: 54020

694. Major Facilitator (Mfs) Tcdb:2.A.1.4.5
   Glucose 6-phosphate [cytosol] + Phosphate [endoplasmic reticulum] => Glucose 6-phosphate [endoplasmic reticulum] + Phosphate [cytosol]
   Genes: 2542

695. ATP-Binding Cassette (ABC) Tcdb:3.A.1.203.3
   Arachidonic acid [cytosol] + ATP [cytosol] + H2O [cytosol] => ADP [cytosol] + Arachidonic acid [compartment x] + Hydrogen Ion [cytosol] + Phosphate [cytosol]
   Genes: 215

696. ATP-Binding Cassette (ABC) Tcdb:3.A.1.203.1
   ATP [cytosol] + H2O [cytosol] + "3a,7a,12a-Trihydroxy-5b-cholestanoic acid" [cytosol] => ADP [cytosol] + Hydrogen Ion [cytosol] + Phosphate [cytosol] + "3a,7a,12a-Trihydroxy-5b-cholestanoic acid" [compartment x]
   Genes: 5825

697. HMR_1623
   "3a,7a,12a-Trihydroxy-5b-cholestanoic acid" [cytosol] <=> "3a,7a,12a-Trihydroxy-5b-cholestanoic acid" [compartment x]

698. Phosphate Transport In/Out via Na+ Symporter
   1.5 Sodium [extracellular space] + Phosphate [extracellular space] <=> 1.5 Sodium [cytosol] + Phosphate [cytosol]
   Genes: 6574 or 6575

699. Transport of 2-Methylcrotonoyl Coenzyme A into Cytosol
   Tiglyl-CoA [mitochondrion] <=> Tiglyl-CoA [cytosol]
   Genes: 1622

700. Transport of (R)-3-Hydroxybutanoyl Coenzyme A into Cytosol
   3-Hydroxybutyryl-CoA [mitochondrion] <=> 3-Hydroxybutyryl-CoA [cytosol]
   Genes: 1622

701. Transport into Cytosol (Diffusion)
   Adipic acid [compartment x] <=> Adipic acid [cytosol]

702. Transport of 3-Hydroxy Butyryl Carnitine into Extra Cellular Space
   3-Hydroxy Butyryl Carnitine [cytosol] => 3-Hydroxy Butyryl Carnitine [extracellular space]

703. Transport of Decanoyl Carnitine into Extra Cellular Space
   Decanoylcarnitine [cytosol] => Decanoylcarnitine [extracellular space]

704. Transport of Sebacoyl Carnitine into Cytosol
   Sebacoyl Carnitine [compartment x] <=> Sebacoyl Carnitine [cytosol]
   Genes: 788

705. Transport of Dodecanedioic Acid by Diffusion
   Dodecanedioic Acid [compartment x] <=> Dodecanedioic Acid [cytosol]

706. Transport of 3-Hydroxytetradecenoyl Coenzyme A from Mitochondria into Cytosol
   3-Hydroxy Tetradecenoyl-7 Coenzyme A [mitochondrion] <=> 3-Hydroxy Tetradecenoyl-7 Coenzyme A [cytosol]
   Genes: 1622

707. Excretion of 3-Hydroxy Tetradecenoyl-7-Carnitine
   3-Hydroxy Tetradecenoyl-7-Carnitine [cytosol] => 3-Hydroxy Tetradecenoyl-7-Carnitine [extracellular space]

708. Transport of 3-Hydroxytetradeca Dienoyl Coenzyme A from Mitochondria into Cytosol
   "3-Hydroxy Trans5,8Tetradecadienoyl Coenzyme A" [mitochondrion] <=> "3-Hydroxy Trans5,8Tetradecadienoyl Coenzyme A" [cytosol]
   Genes: 1622

709. "Excretion of 3-Hydroxy Trans5,8Tetradecadienoyl Carnitine"
   "3-Hydroxy Trans5,8Tetradecadienoyl Carnitine" [cytosol] => "3-Hydroxy Trans5,8Tetradecadienoyl Carnitine" [extracellular space]

710. "Transport of 3-Hydroxy Trans7, 10-Hexadecadienoylcoa from Mitochondria into Cytosol"
   "3-Hydroxy Trans7,10-Hexadecadienoyl Coenzyme A" [mitochondrion] <=> "3-Hydroxy Trans7,10-Hexadecadienoyl Coenzyme A" [cytosol]
   Genes: 1622

711. "Excretion of 3-Hydroxy Trans7,10-Hexadecadienoyl Carnitine"
   "3-Hydroxy Trans7,10-Hexadecadienoyl Carnitine" [cytosol] => "3-Hydroxy Trans7,10-Hexadecadienoyl Carnitine" [extracellular space]

712. Transport of Hexadecanedioic Acid Mono-L-Carnitine Ester into Extra Cellular Space
   Hexadecanedioic Acid Mono-L-Carnitine Ester [cytosol] => Hexadecanedioic Acid Mono-L-Carnitine Ester [extracellular space]

713. Transport of Malonyl Carnitine into Extra Cellular Space
   Malonyl Carnitine [cytosol] => Malonyl Carnitine [extracellular space]

714. Transport of Succinyl Carnitine into Cytosol
   Succinyl Carnitine [compartment x] <=> Succinyl Carnitine [cytosol]
   Genes: 788

715. Transport of Succinyl Carnitine into the Extra Cellular Space
   Succinyl Carnitine [cytosol] => Succinyl Carnitine [extracellular space]

716. Transport of Bytyrylcarnitine from Peroxisomes
   Butyrylcarnitine [compartment x] <=> Butyrylcarnitine [cytosol]
   Genes: 788

717. Transport of Butyryl Carnitine into the Extra Cellular Space
   Butyrylcarnitine [cytosol] => Butyrylcarnitine [extracellular space]

718. Transport of Bytyrylcarnitine into Mitochondrial Matrix
   Butyrylcarnitine [cytosol] <=> Butyrylcarnitine [mitochondrion]
   Genes: 788

719. Transport of Glutaryl Carnitine into the Extra Cellular Fluid
   Glutaryl Carnitine [cytosol] => Glutaryl Carnitine [extracellular space]

720. Transport of Hexanoylcarnitine into Cytosol
   Hexanoyl Carnitine [compartment x] <=> Hexanoyl Carnitine [cytosol]
   Genes: 788

721. Transport of Hexanoyl Carnitine into the Extra Cellular Fluid
   Hexanoyl Carnitine [cytosol] => Hexanoyl Carnitine [extracellular space]

722. Transport of Adipoyl Carnitine into Cytosol
   Adipoyl Carnitine [compartment x] <=> Adipoyl Carnitine [cytosol]
   Genes: 788

723. Transport of 3-Hydroxydodecanoyl Carnitine into Extra Cellular Space
   3-Hydroxydodecanoylcarnitine [cytosol] => 3-Hydroxydodecanoylcarnitine [extracellular space]

724. Transport of Lauroyl Carnitine into Extra Cellular Space
   Lauroyl Carnitine [cytosol] => Lauroyl Carnitine [extracellular space]

725. Transport of 3-Hydroxydecanoyl Carnitine into Extra Cellular Space
   3-Hydroxydecanoylcarnitine [cytosol] => 3-Hydroxydecanoylcarnitine [extracellular space]

726. Transport of Dodecanedioyl Carnitine into Cytosol
   Dodecanedioyl Carnitine [compartment x] <=> Dodecanedioyl Carnitine [cytosol]
   Genes: 788

727. Transport of Glutaryl Coenzyme A from Mitochondria into Cytosol
   Glutaryl-CoA [mitochondrion] <=> Glutaryl-CoA [cytosol]
   Genes: 1622

728. Transport of (S)-3-Hydroxydecanoyl Coenzyme A from Mitochondria into the Cytosol
   (S)-Hydroxydecanoyl-CoA [mitochondrion] <=> (S)-Hydroxydecanoyl-CoA [cytosol]
   Genes: 1622

729. Transport of (S)-3-Hydroxydodecanoyl Coenzyme A from Mitochondria into the Cytosol
   (S)-3-Hydroxydodecanoyl-CoA [mitochondrion] <=> (S)-3-Hydroxydodecanoyl-CoA [cytosol]
   Genes: 1622

730. Transport of 3-Hydroxyhexadecanoylcoa from Mitochondria into the Cytosol
   3-Hydroxyhexadecanoyl Coenzyme A [mitochondrion] <=> 3-Hydroxyhexadecanoyl Coenzyme A [cytosol]
   Genes: 1622

731. Transport of 3-Hydroxyhexadecenoylcoa from Mitochondria into the Cytosol
   3-Hydroxyhexadecenoyl Coenzyme A [mitochondrion] <=> 3-Hydroxyhexadecenoyl Coenzyme A [cytosol]
   Genes: 1622

732. Transport of 3-Hydroxyhexadecenoyl Carnitine into Extra Cellular Space
   3-Hydroxyhexadecenoylcarnitine [cytosol] => 3-Hydroxyhexadecenoylcarnitine [extracellular space]

733. Transport of 3-Hydroxyhexadecanoyl Carnitine into Extra Cellular Space
   3-Hydroxyhexadecanoylcarnitine [cytosol] => 3-Hydroxyhexadecanoylcarnitine [extracellular space]

734. Transport of Hexadecanedioc Acid by Diffusion
   Hexadecanediocacid [cytosol] <=> Hexadecanediocacid [endoplasmic reticulum]

735. Transport of Hexadecanedioyl Coa
   Hexadecanedioyl Coenzyme A [endoplasmic reticulum] <=> Hexadecanedioyl Coenzyme A [cytosol]
   Genes: 1622

736. Transport of Hexadecanedioyl Coa
   Hexadecanedioyl Coenzyme A [endoplasmic reticulum] => Hexadecanedioyl Coenzyme A [compartment x]
   Genes: 1622

737. Transport of 3-Hydroxyisovalerylcoa from Mitochondria into the Cytosol
   3-Hydroxyisovaleryl Coenzyme A [mitochondrion] <=> 3-Hydroxyisovaleryl Coenzyme A [cytosol]
   Genes: 1622

738. Transport of 3-Hydroxy-Isovaleryl Carnitine into Extra Cellular Space
   3-Hydroxy-Isovaleryl Carnitine [cytosol] => 3-Hydroxy-Isovaleryl Carnitine [extracellular space]

739. Transport of (S)-3-Hydroxyoctadecanoyl Coenzyme A from Mitochondria into the Cytosol
   (S)-3-Hydroxyoctadecanoyl Coenzyme A [mitochondrion] <=> (S)-3-Hydroxyoctadecanoyl Coenzyme A [cytosol]
   Genes: 1622

740. Transport of 3-Hydroxyoctadecadienoyl Carnitine into Extra Cellular Space
   3-Hydroxyoctadecadienoylcarnitine [cytosol] => 3-Hydroxyoctadecadienoylcarnitine [extracellular space]

741. Transport of 3-Hydroxyoctadecanoyl Carnitine into Extra Cellular Space
   3-Hydroxyoctadecanoyl Carnitine [cytosol] => 3-Hydroxyoctadecanoyl Carnitine [extracellular space]

742. Transport of (S)-3-Hydroxytetradecanoyl Coenzyme A from Mitochondria into the Cytosol
   (S)-3-Hydroxytetradecanoyl-CoA [mitochondrion] <=> (S)-3-Hydroxytetradecanoyl-CoA [cytosol]
   Genes: 1622

743. Transport of 3-Hydroxy-Tetradecanoyl Carnitine into Extra Cellular Space
   3-Hydroxy-Tetradecanoyl Carnitine [cytosol] => 3-Hydroxy-Tetradecanoyl Carnitine [extracellular space]

744. Transport of Isovaleryl Coenzyme A from Mitochondria into Cytosol
   Isovaleryl-CoA [mitochondrion] => Isovaleryl-CoA [cytosol]
   Genes: 1622

745. Transport of Isovaleryl Carnitine into the Extra Cellular Space
   Isovaleryl Carnitine [cytosol] => Isovaleryl Carnitine [extracellular space]

746. Transport of Nervonylcoa into Peroxisomes
   ATP [cytosol] + H2O [cytosol] + Nervonyl CoA [cytosol] => ADP [cytosol] + Hydrogen Ion [cytosol] + Nervonyl CoA [compartment x] + Phosphate [cytosol]
   Genes: 215 and 225

747. Transport of 11-Octadecenoyl Carnitine into the Mitochondrial Matrix
   Vaccenyl carnitine [cytosol] <=> Vaccenyl carnitine [mitochondrion]
   Genes: 788

748. Transport of 3-Hydroxyoctadecadienoyl Coenzyme A from Mitochondria into Cytosol
   3-Hydroxyoctadecadienoyl Coenzyme A [mitochondrion] <=> 3-Hydroxyoctadecadienoyl Coenzyme A [cytosol]
   Genes: 1622

749. Transport of Sebacic Acid into Cytosol (Diffusion)
   Sebacic acid [compartment x] <=> Sebacic acid [cytosol]

750. Transport of Suberic Acid into Cytosol (Diffusion)
   Suberic acid [compartment x] <=> Suberic acid [cytosol]

751. Transport of Suberyl Carnitine into Cytosol
   Suberyl Carnitine [compartment x] <=> Suberyl Carnitine [cytosol]
   Genes: 788

752. Transport of Tiglyl Carnitine into the Extra Cellular Fluid
   Tiglyl Carnitine [cytosol] => Tiglyl Carnitine [extracellular space]

753. Uptake of Linoleic Acid
   ATP [cytosol] + CoA [cytosol] + Linoleic acid [extracellular space] => AMP [cytosol] + Linoleoyl-CoA [cytosol] + Pyrophosphate [cytosol]
   Genes: 10999

754. Transport Reaction
   Linoleoyl-CoA [cytosol] <=> Linoleoyl-CoA [endoplasmic reticulum]

755. ATP-Binding Cassette (ABC) Tcdb:3.A.1.203.3
   ATP [cytosol] + H2O [cytosol] + Linoleoyl-CoA [cytosol] => ADP [cytosol] + Hydrogen Ion [cytosol] + Linoleoyl-CoA [compartment x] + Phosphate [cytosol]
   Genes: 215

756. Diffusion of S-Adenosyl-L-Homocysteine
   S-Adenosylhomocysteine [mitochondrion] <=> S-Adenosylhomocysteine [cytosol]

757. "S-Adenosyl-L-Methionine Reversible Transport, Mitochondrial"
   S-Adenosylhomocysteine [mitochondrion] + S-Adenosylmethionine [cytosol] <=> S-Adenosylhomocysteine [cytosol] + S-Adenosylmethionine [mitochondrion]
   Genes: 115286 or 115286 or 115286

758. Diffusion of S-Adenosyl-L-Methionine
   S-Adenosylmethionine [cytosol] <=> S-Adenosylmethionine [mitochondrion]

759. Transport of dGTP into Mitochondria
   dGTP [cytosol] => dGTP [mitochondrion]

760. Transport of Dihydroxyacetone Phosphate into Cytosol
   Dihydroxyacetone phosphate [mitochondrion] => Dihydroxyacetone phosphate [cytosol]

761. Free Diffusion
   Dihydroxyacetone phosphate [cytosol] <=> Dihydroxyacetone phosphate [compartment x]

762. Difussion of Glycerol Accross the Brush Border Membrane
   Glycerol [extracellular space] <=> Glycerol [cytosol]

763. Transport of Glycerol
   Glycerol [cytosol] <=> Glycerol [mitochondrion]

Subsystem: Transport